ML_bin_26_pep (JianfengLiu1/Biohydrogen_GEMs_iMeta): Folate biosynthesis
Organism: an organism or community that the file does not name
3 reactions.
The model file names no subsystems; reactions are grouped by the subsystem or pathway that their identifiers have in BiGG, VMH, KEGG or MetaCyc, so a group may be only a fragment of its pathway.

1. 5,6,7,8-Tetrahydrofolate:NADP+ oxidoreductase, EC 1.5.1.3
   Folate + 2 H+ + 2 Nicotinamide adenine dinucleotide phosphate - reduced → 2 Nicotinamide adenine dinucleotide phosphate + 5,6,7,8-Tetrahydrofolate  (cytosol)
   KEGG R00940; MetaNetX MNXR104810

2. Dihydropteroate synthase
   2 Amino 4 hydroxy 6 hydroxymethyl 7 8 dihydropteridine + 4-Aminobenzoate → Dihydropteroate + H2O  (cytosol)

3. PABB, EC 2.6.1.85
   Chorismate + Ammonium → 4-amino-4-deoxychorismate + H2O  (cytosol)